One subsystem of AGORA2 Cutibacterium acnes SK137, a genome-scale metabolic model of Cutibacterium acnes SK137, version 2.01: 9 reactions and 14 genes.

1. inositol 2 dehydrogenase, EC 1.1.1.18
   myo-inositol + Nicotinamide adenine dinucleotide => 2-Inosose + proton + Nicotinamide adenine dinucleotide - reduced  (cytosol)
   Genes: (WP_002548178.1 or HMPREF0675_RS02465 or HMPREF0675_RS02500 or HMPREF0675_RS02480) or WP_002516663.1

2. 2-Inosose dehydratase, EC 4.2.1.44
   2-Inosose => D-2,3-Diketo 4-deoxy-epi-inositol + Water  (cytosol)
   Genes: WP_002548229.1 or HMPREF0675_RS02495

3. D-2,3-Diketo 4-deoxy-epi-inositol dehydratase, EC 3.7.1
   D-2,3-Diketo 4-deoxy-epi-inositol + Water => 2-deoxy-5-keto-D-gluconic acid + proton  (cytosol)
   Genes: HMPREF0675_RS02445

4. 5-deoxy-glucuronate isomerase (EC 5.3.1.-), EC 5.3.1.30
   5-Deoxy glucuronic acid <=> 2-deoxy-5-keto-D-gluconic acid  (cytosol)
   Genes: WP_002516676.1 or HMPREF0675_RS02440

5. 2-Deoxy-5-Keto-D-gluconate kinase, EC 2.7.1.92
   ATP + 2-deoxy-5-keto-D-gluconic acid => ADP + 6-phosphonato-5-dehydro-2-deoxy-D-gluconate(3-) + proton  (cytosol)
   Genes: HMPREF0675_RS02430 and (WP_002516676.1 or HMPREF0675_RS02440)

6. 2-Deoxy-5-keto-D-gluconate 6-phosphate aldolase, EC 4.1.2.29
   6-phosphonato-5-dehydro-2-deoxy-D-gluconate(3-) => Dihydroxyacetone phosphate + 3-oxopropanoate  (cytosol)
   Genes: HMPREF0675_RS02435

7. D-2,3-Dikety 4-deoxy-epi-inisitol dehydratase, EC 3.7.1.22
   D-2,3-Diketo 4-deoxy-epi-inositol + Water => 5-Deoxy glucuronic acid + proton  (cytosol)
   Genes: HMPREF0675_RS02445

8. myo-Inositol-hexakisphosphate 6-phosphohydrolase
   Water + myo-inositol hexakisphosphate(12-) <=> myo-inositol 1,3,4,5,6-pentakisphosphate(10-) + hydrogenphosphate  (cytosol)
   Genes: HMPREF0675_RS10255

9. ATP:1-phosphatidyl-1D-myo-inositol-4-phosphate 5-phosphotransferase
   ATP + 1-phosphatidyl-1D-myo-inositol 4-phosphate(3-) <=> ADP + proton + phosphatidylinositol 4,5-bisphosphate  (cytosol)
   Genes: WP_002516811.1

Subsystem: Inositol phosphate metabolism